Cofactor and Prosthetic Group Metabolism in Escherichia coli (genome 562.55805)
Subsystem of BiGGr 562_55805, a genome-scale metabolic model of Escherichia coli (genome 562.55805). It holds 5 reactions and 7 genes.
The model file names no subsystems; reactions are grouped by the subsystem or pathway that their identifiers have in BiGG, VMH, KEGG or MetaCyc, so a group may be only a fragment of its pathway.

reaction | equation | compartment | EC | gene rule | PMID
RBFSa_1: riboflavin synthase | 5-amino-6-(D-ribitylamino)uracil + (2S)-2-hydroxy-3-oxobutyl phosphate(2-) => 6,7-dimethyl-8-(1-D-ribityl)lumazine + 2 H2O + phosphate | cytosol | - | ALJNPMLL_03660 | -
PYDXK_1: pyridoxal kinase | ATP(4-) + pyridoxal => ADP(3-) + hydron + pyridoxal 5'-phosphate(2-) | cytosol | - | ALJNPMLL_01500 or ALJNPMLL_02295 | -
SPODM_1: superoxide dismutase | 2 hydron + 2 superoxide => hydrogen peroxide + dioxygen | cytosol | - | ALJNPMLL_04565 or ALJNPMLL_02275 | -
HETZK_1: hydroxyethylthiazole kinase | 5-(2-hydroxyethyl)-4-methylthiazole + ATP(4-) => 4-methyl-5-(2-phosphonatooxyethyl)thiazole(2-) + ADP(3-) + hydron | cytosol | - | ALJNPMLL_01821 | -
PPNCL2_1: phosphopantothenate-cysteine ligase | (R)-4'-phosphonatopantothenate(3-) + CTP(4-) + L-cysteine zwitterion => N-[(R)-4-phosphonatopantothenoyl]-L-cysteinate(3-) + cytidine 5'-monophosphate(2-) + hydron + diphosphate(3-) | cytosol | - | ALJNPMLL_00157 | -